Metabolic pathways - Mycobacterium tuberculosis variant africanum (part 2 of 8)
KEGG pathway maf01100
Organism: Mycobacterium tuberculosis variant africanum (Prokaryotes > Bacteria > Actinomycetota > Mycobacterium)
The steps and any description are KEGG's general ones. This genome's genes are matched to them by orthology.

De novo purine biosynthesis, PRPP + glutamine => IMP (module M00048, complete in this genome)
4) 5'-Phosphoribosyl-N-formylglycinamide <=> 2-(Formamido)-N1-(5'-phosphoribosyl)acetamidine. ATP + 5'-Phosphoribosyl-N-formylglycinamide + L-Glutamine + H2O <=> ADP + Orthophosphate + 2-(Formamido)-N1-(5'-phosphoribosyl)acetamidine + L-Glutamate (R04463, EC 6.3.5.3). Catalysed by phosphoribosylformylglycinamidine synthase subunit PurS: MAF_07990; phosphoribosylformylglycinamidine synthase subunit PurQ / glutaminase: purQ (MAF_08000); phosphoribosylformylglycinamidine synthase subunit PurL: purL (MAF_08130).
5) 2-(Formamido)-N1-(5'-phosphoribosyl)acetamidine <=> Aminoimidazole ribotide. ATP + 2-(Formamido)-N1-(5'-phosphoribosyl)acetamidine <=> ADP + Orthophosphate + Aminoimidazole ribotide (R04208, EC 6.3.3.1). Catalysed by phosphoribosylformylglycinamidine cyclo-ligase: purM (MAF_08190).
6) Aminoimidazole ribotide <=> 5-Carboxyamino-1-(5-phospho-D-ribosyl)imidazole. ATP + Aminoimidazole ribotide + HCO3- <=> ADP + Orthophosphate + 5-Carboxyamino-1-(5-phospho-D-ribosyl)imidazole (R07404, EC 6.3.4.18). Catalysed by 5-(carboxyamino)imidazole ribonucleotide synthase: purK (MAF_32870).
7) 5-Carboxyamino-1-(5-phospho-D-ribosyl)imidazole <=> 1-(5-Phospho-D-ribosyl)-5-amino-4-imidazolecarboxylate (R07405, EC 5.4.99.18). Catalysed by 5-(carboxyamino)imidazole ribonucleotide mutase: purE (MAF_32860).
8) 1-(5-Phospho-D-ribosyl)-5-amino-4-imidazolecarboxylate <=> 1-(5'-Phosphoribosyl)-5-amino-4-(N-succinocarboxamide)-imidazole. ATP + 1-(5-Phospho-D-ribosyl)-5-amino-4-imidazolecarboxylate + L-Aspartate <=> ADP + Orthophosphate + 1-(5'-Phosphoribosyl)-5-amino-4-(N-succinocarboxamide)-imidazole (R04591, EC 6.3.2.6). Catalysed by phosphoribosylaminoimidazole-succinocarboxamide synthase: purC (MAF_07920).
9) 1-(5'-Phosphoribosyl)-5-amino-4-(N-succinocarboxamide)-imidazole <=> 1-(5'-Phosphoribosyl)-5-amino-4-imidazolecarboxamide. 1-(5'-Phosphoribosyl)-5-amino-4-(N-succinocarboxamide)-imidazole <=> Fumarate + 1-(5'-Phosphoribosyl)-5-amino-4-imidazolecarboxamide (R04559, EC 4.3.2.2). Catalysed by adenylosuccinate lyase: purB (MAF_07890).
10) 1-(5'-Phosphoribosyl)-5-amino-4-imidazolecarboxamide <=> 1-(5'-Phosphoribosyl)-5-formamido-4-imidazolecarboxamide. 10-Formyltetrahydrofolate + 1-(5'-Phosphoribosyl)-5-amino-4-imidazolecarboxamide <=> Tetrahydrofolate + 1-(5'-Phosphoribosyl)-5-formamido-4-imidazolecarboxamide (R04560, EC 2.1.2.3). Catalysed by phosphoribosylaminoimidazolecarboxamide formyltransferase / IMP cyclohydrolase: purH (MAF_09660).
11) 1-(5'-Phosphoribosyl)-5-formamido-4-imidazolecarboxamide <=> IMP. IMP + H2O <=> 1-(5'-Phosphoribosyl)-5-formamido-4-imidazolecarboxamide (R01127, EC 3.5.4.10). Catalysed by phosphoribosylaminoimidazolecarboxamide formyltransferase / IMP cyclohydrolase: purH.

Pentose phosphate pathway (Pentose phosphate cycle) (module M00004, complete in this genome)
1) beta-D-Glucose 6-phosphate <=> D-Glucono-1,5-lactone 6-phosphate. beta-D-Glucose 6-phosphate + NADP+ <=> D-Glucono-1,5-lactone 6-phosphate + NADPH + H+ (R02736, EC 1.1.1.363, 1.1.1.49). Catalysed by glucose-6-phosphate 1-dehydrogenase: zwf1 (MAF_11370), zwf2 (MAF_14690). Alternatively: beta-D-Glucose 6-phosphate + NAD+ <=> D-Glucono-1,5-lactone 6-phosphate + NADH + H+ (R10907, EC 1.1.1.363). Catalysed by glucose-6-phosphate 1-dehydrogenase: zwf1, zwf2.
2) D-Glucono-1,5-lactone 6-phosphate <=> 6-Phospho-D-gluconate. D-Glucono-1,5-lactone 6-phosphate + H2O <=> 6-Phospho-D-gluconate (R02035, EC 3.1.1.31). Catalysed by 6-phosphogluconolactonase: devB (MAF_14670).
3) 6-Phospho-D-gluconate <=> D-Ribulose 5-phosphate. 6-Phospho-D-gluconate + NADP+ <=> D-Ribulose 5-phosphate + CO2 + NADPH + H+ (R01528, EC 1.1.1.44). Catalysed by 6-phosphogluconate dehydrogenase: gnd2 (MAF_11380), gnd1 (MAF_18660). Alternatively: 6-Phospho-D-gluconate + NAD+ <=> D-Ribulose 5-phosphate + CO2 + NADH + H+ (R10221, EC 1.1.1.343). Catalysed by 6-phosphogluconate dehydrogenase: gnd2, gnd1.
4) D-Ribulose 5-phosphate <=> D-Xylulose 5-phosphate (R01529, EC 5.1.3.1). Catalysed by ribulose-phosphate 3-epimerase: rpe (MAF_14300).
5) From the product of step 3: D-Ribulose 5-phosphate <=> D-Ribose 5-phosphate. D-Ribose 5-phosphate <=> D-Ribulose 5-phosphate (R01056, EC 5.3.1.6). Catalysed by ribose 5-phosphate isomerase B: MAF_24820.
6) D-Ribose 5-phosphate + D-Xylulose 5-phosphate <=> Sedoheptulose 7-phosphate + D-Glyceraldehyde 3-phosphate. Sedoheptulose 7-phosphate + D-Glyceraldehyde 3-phosphate <=> D-Ribose 5-phosphate + D-Xylulose 5-phosphate (R01641, EC 2.2.1.1). Catalysed by transketolase: tkt (MAF_14710).
7) Sedoheptulose 7-phosphate + D-Glyceraldehyde 3-phosphate <=> D-Erythrose 4-phosphate + D-Fructose 6-phosphate (R08575, EC 2.2.1.2). Catalysed by transaldolase: tal (MAF_14700).
8) D-Erythrose 4-phosphate + D-Xylulose 5-phosphate <=> D-Fructose 6-phosphate + D-Glyceraldehyde 3-phosphate. D-Fructose 6-phosphate + D-Glyceraldehyde 3-phosphate <=> D-Erythrose 4-phosphate + D-Xylulose 5-phosphate (R01067, EC 2.2.1.1). Catalysed by transketolase: tkt.
9) D-Fructose 6-phosphate <=> alpha-D-Glucose 6-phosphate. alpha-D-Glucose 6-phosphate <=> D-Fructose 6-phosphate (R13199, EC 5.3.1.9). Catalysed by glucose-6-phosphate isomerase: pgi (MAF_09550).
10) alpha-D-Glucose 6-phosphate <=> beta-D-Glucose 6-phosphate (R02739, EC 5.3.1.9). Catalysed by glucose-6-phosphate isomerase: pgi.

Valine/isoleucine biosynthesis, pyruvate => valine / 2-oxobutanoate => isoleucine (module M00019, complete in this genome)
1) Pyruvate <=> (S)-2-Acetolactate. (S)-2-Acetolactate + CO2 <=> 2 Pyruvate (R00226, EC 2.2.1.6). Catalysed by acetolactate synthase I/II/III large subunit: ilvB1 (MAF_30090), ilvB2 (MAF_34850), ilvX (MAF_35220); acetolactate synthase I/III small subunit: ilvN (MAF_30080).
2) (S)-2-Acetolactate <=> 3-Hydroxy-3-methyl-2-oxobutanoic acid (R05071, EC 1.1.1.86). Catalysed by ketol-acid reductoisomerase: ilvC (MAF_30070).
3) 3-Hydroxy-3-methyl-2-oxobutanoic acid => (R)-2,3-Dihydroxy-3-methylbutanoate. (R)-2,3-Dihydroxy-3-methylbutanoate + NADP+ <=> 3-Hydroxy-3-methyl-2-oxobutanoic acid + NADPH + H+ (R04440, EC 1.1.1.86). Catalysed by ketol-acid reductoisomerase: ilvC.
* Alternative to steps 2-3: (S)-2-Acetolactate => (R)-2,3-Dihydroxy-3-methylbutanoate. (R)-2,3-Dihydroxy-3-methylbutanoate + NADP+ <=> (S)-2-Acetolactate + NADPH + H+ (R04439, EC 1.1.1.86). Catalysed by ketol-acid reductoisomerase: ilvC.
4) (R)-2,3-Dihydroxy-3-methylbutanoate <=> 3-Methyl-2-oxobutanoic acid. (R)-2,3-Dihydroxy-3-methylbutanoate <=> 3-Methyl-2-oxobutanoic acid + H2O (R04441, EC 4.2.1.9). Catalysed by dihydroxy-acid dehydratase: ilvD (MAF_01900).
5) 3-Methyl-2-oxobutanoic acid <=> L-Valine. L-Valine + 2-Oxoglutarate <=> 3-Methyl-2-oxobutanoic acid + L-Glutamate (R01214, EC 2.6.1.42). Catalysed by branched-chain amino acid aminotransferase: ilvE (MAF_22210).
6) New starting compound: 2-Oxobutanoate <=> (S)-2-Aceto-2-hydroxybutanoate. Pyruvate + 2-Oxobutanoate <=> (S)-2-Aceto-2-hydroxybutanoate + CO2 (R08648, EC 2.2.1.6). Catalysed by acetolactate synthase I/II/III large subunit: ilvB1, ilvB2, ilvX; acetolactate synthase I/III small subunit: ilvN.
7) (S)-2-Aceto-2-hydroxybutanoate <=> (R)-3-Hydroxy-3-methyl-2-oxopentanoate (R05069, EC 1.1.1.86). Catalysed by ketol-acid reductoisomerase: ilvC.
8) (R)-3-Hydroxy-3-methyl-2-oxopentanoate => (R)-2,3-Dihydroxy-3-methylpentanoate. (R)-2,3-Dihydroxy-3-methylpentanoate + NADP+ <=> (R)-3-Hydroxy-3-methyl-2-oxopentanoate + NADPH + H+ (R05068, EC 1.1.1.86). Catalysed by ketol-acid reductoisomerase: ilvC.
9) (R)-2,3-Dihydroxy-3-methylpentanoate <=> (S)-3-Methyl-2-oxopentanoic acid. (R)-2,3-Dihydroxy-3-methylpentanoate <=> (S)-3-Methyl-2-oxopentanoic acid + H2O (R05070, EC 4.2.1.9). Catalysed by dihydroxy-acid dehydratase: ilvD.
10) (S)-3-Methyl-2-oxopentanoic acid <=> L-Isoleucine. L-Isoleucine + 2-Oxoglutarate <=> (S)-3-Methyl-2-oxopentanoic acid + L-Glutamate (R02199, EC 2.6.1.42). Catalysed by branched-chain amino acid aminotransferase: ilvE.

Glycolysis (Embden-Meyerhof pathway), glucose => pyruvate (module M00001, complete in this genome)
1) alpha-D-Glucose <=> alpha-D-Glucose 6-phosphate. ATP + alpha-D-Glucose <=> ADP + alpha-D-Glucose 6-phosphate (R01786, EC 2.7.1.2). Catalysed by glucokinase: MAF_06590. Alternatively: Polyphosphate + alpha-D-Glucose <=> Polyphosphate + alpha-D-Glucose 6-phosphate (R02189, EC 2.7.1.63). Catalysed by polyphosphate glucokinase: ppgK (MAF_27060).
2) alpha-D-Glucose 6-phosphate <=> D-Fructose 6-phosphate. Reaction R13199 (pgi), as in step 9 of module M00004.
3) D-Fructose 6-phosphate <=> D-Fructose 1,6-bisphosphate. ATP + D-Fructose 6-phosphate <=> ADP + D-Fructose 1,6-bisphosphate (R00756, EC 2.7.1.11). Catalysed by 6-phosphofructokinase 2: pfkB (MAF_20440); ATP-dependent phosphofructokinase / diphosphate-dependent phosphofructokinase: pfkA (MAF_30160).
4) D-Fructose 1,6-bisphosphate <=> Glycerone phosphate + D-Glyceraldehyde 3-phosphate (R01068, EC 4.1.2.13). Catalysed by fructose-bisphosphate aldolase, class II: fba (MAF_03650).
5) Glycerone phosphate <=> D-Glyceraldehyde 3-phosphate. D-Glyceraldehyde 3-phosphate <=> Glycerone phosphate (R01015, EC 5.3.1.1). Catalysed by triosephosphate isomerase (TIM): tpi (MAF_14600).
6) D-Glyceraldehyde 3-phosphate <=> 3-Phospho-D-glyceroyl phosphate. D-Glyceraldehyde 3-phosphate + Orthophosphate + NAD+ <=> 3-Phospho-D-glyceroyl phosphate + NADH + H+ (R01061, EC 1.2.1.12). Catalysed by glyceraldehyde 3-phosphate dehydrogenase (phosphorylating): gap (MAF_14580).
7) 3-Phospho-D-glyceroyl phosphate <=> 3-Phospho-D-glycerate. ATP + 3-Phospho-D-glycerate <=> ADP + 3-Phospho-D-glyceroyl phosphate (R01512, EC 2.7.2.3). Catalysed by phosphoglycerate kinase: pgk (MAF_14590).
8) 3-Phospho-D-glycerate <=> 2-Phospho-D-glycerate. 2-Phospho-D-glycerate <=> 3-Phospho-D-glycerate (R01518, EC 5.4.2.11). Catalysed by 2,3-bisphosphoglycerate-dependent phosphoglycerate mutase: gpm1 (MAF_04930).
9) 2-Phospho-D-glycerate <=> Phosphoenolpyruvate. 2-Phospho-D-glycerate <=> Phosphoenolpyruvate + H2O (R00658, EC 4.2.1.11). Catalysed by enolase 1/2/3: eno (MAF_10330).
10) Phosphoenolpyruvate <=> Pyruvate. ATP + Pyruvate <=> ADP + Phosphoenolpyruvate (R00200, EC 2.7.1.40). Catalysed by pyruvate kinase: pykA (MAF_16290).

Histidine biosynthesis, PRPP => histidine (module M00026, complete in this genome)
1) 5-Phospho-alpha-D-ribose 1-diphosphate <=> 1-(5-Phospho-D-ribosyl)-ATP. 1-(5-Phospho-D-ribosyl)-ATP + Diphosphate <=> ATP + 5-Phospho-alpha-D-ribose 1-diphosphate (R01071, EC 2.4.2.17). Catalysed by ATP phosphoribosyltransferase: hisG (MAF_21330).
2) 1-(5-Phospho-D-ribosyl)-ATP <=> Phosphoribosyl-AMP. 1-(5-Phospho-D-ribosyl)-ATP + H2O <=> Phosphoribosyl-AMP + Diphosphate (R04035, EC 3.6.1.31). Catalysed by phosphoribosyl-ATP pyrophosphohydrolase: hisE (MAF_21340).
3) Phosphoribosyl-AMP <=> 5-(5-Phospho-D-ribosylaminoformimino)-1-(5-phosphoribosyl)-imidazole-4-carboxamide. Phosphoribosyl-AMP + H2O <=> 5-(5-Phospho-D-ribosylaminoformimino)-1-(5-phosphoribosyl)-imidazole-4-carboxamide (R04037, EC 3.5.4.19). Catalysed by phosphoribosyl-AMP cyclohydrolase: hisI (MAF_16180).
4) 5-(5-Phospho-D-ribosylaminoformimino)-1-(5-phosphoribosyl)-imidazole-4-carboxamide <=> N-(5'-Phospho-D-1'-ribulosylformimino)-5-amino-1-(5''-phospho-D-ribosyl)-4-imidazolecarboxamide (R04640, EC 5.3.1.16). Catalysed by phosphoribosyl isomerase A: hisA (MAF_16150).
5) N-(5'-Phospho-D-1'-ribulosylformimino)-5-amino-1-(5''-phospho-D-ribosyl)-4-imidazolecarboxamide <=> D-erythro-1-(Imidazol-4-yl)glycerol 3-phosphate. N-(5'-Phospho-D-1'-ribulosylformimino)-5-amino-1-(5''-phospho-D-ribosyl)-4-imidazolecarboxamide + L-Glutamine <=> D-erythro-1-(Imidazol-4-yl)glycerol 3-phosphate + 1-(5'-Phosphoribosyl)-5-amino-4-imidazolecarboxamide + L-Glutamate (R04558, EC 4.3.2.10). Catalysed by imidazole glycerol-phosphate synthase subunit HisF: hisF (MAF_16170); imidazole glycerol-phosphate synthase subunit HisH: hisH (MAF_16140).
6) D-erythro-1-(Imidazol-4-yl)glycerol 3-phosphate <=> 3-(Imidazol-4-yl)-2-oxopropyl phosphate. D-erythro-1-(Imidazol-4-yl)glycerol 3-phosphate <=> 3-(Imidazol-4-yl)-2-oxopropyl phosphate + H2O (R03457, EC 4.2.1.19). Catalysed by imidazoleglycerol-phosphate dehydratase: hisB (MAF_16130).
7) 3-(Imidazol-4-yl)-2-oxopropyl phosphate <=> L-Histidinol phosphate. L-Histidinol phosphate + 2-Oxoglutarate <=> 3-(Imidazol-4-yl)-2-oxopropyl phosphate + L-Glutamate (R03243, EC 2.6.1.9). Catalysed by histidinol-phosphate aminotransferase: hisC1 (MAF_16120), cobC (MAF_22430), hisC2 (MAF_37870).
8) L-Histidinol phosphate <=> L-Histidinol. L-Histidinol phosphate + H2O <=> L-Histidinol + Orthophosphate (R03013, EC 3.1.3.15). Catalysed by histidinol-phosphatase: MAF_31450.
9) L-Histidinol <=> L-Histidinal. L-Histidinol + NAD+ <=> L-Histidinal + NADH + H+ (R03012, EC 1.1.1.23). Catalysed by histidinol dehydrogenase: hisD (MAF_16110).
10) L-Histidinal <=> L-Histidine. L-Histidinal + H2O + NAD+ <=> L-Histidine + NADH + H+ (R01163, EC 1.1.1.23). Catalysed by histidinol dehydrogenase: hisD.

Lysine biosynthesis, succinyl-DAP pathway, aspartate => lysine (module M00016, complete in this genome)
1) L-Aspartate <=> 4-Phospho-L-aspartate. ATP + L-Aspartate <=> ADP + 4-Phospho-L-aspartate (R00480, EC 2.7.2.4). Catalysed by aspartate kinase: ask (MAF_37180).
2) 4-Phospho-L-aspartate <=> L-Aspartate 4-semialdehyde. L-Aspartate 4-semialdehyde + Orthophosphate + NADP+ <=> 4-Phospho-L-aspartate + NADPH + H+ (R02291, EC 1.2.1.11). Catalysed by aspartate-semialdehyde dehydrogenase: asd (MAF_37170).
3) L-Aspartate 4-semialdehyde <=> (2S,4S)-4-Hydroxy-2,3,4,5-tetrahydrodipicolinate. L-Aspartate 4-semialdehyde + Pyruvate <=> (2S,4S)-4-Hydroxy-2,3,4,5-tetrahydrodipicolinate + H2O (R10147, EC 4.3.3.7). Catalysed by 4-hydroxy-tetrahydrodipicolinate synthase: dapA (MAF_27580).
4) (2S,4S)-4-Hydroxy-2,3,4,5-tetrahydrodipicolinate <=> 2,3,4,5-Tetrahydrodipicolinate. 2,3,4,5-Tetrahydrodipicolinate + NAD+ + H2O <=> (2S,4S)-4-Hydroxy-2,3,4,5-tetrahydrodipicolinate + NADH + H+ (R04198, EC 1.17.1.8). Catalysed by 4-hydroxy-tetrahydrodipicolinate reductase: dapB (MAF_27780). Alternatively: 2,3,4,5-Tetrahydrodipicolinate + NADP+ + H2O <=> (2S,4S)-4-Hydroxy-2,3,4,5-tetrahydrodipicolinate + NADPH + H+ (R04199, EC 1.17.1.8). Catalysed by 4-hydroxy-tetrahydrodipicolinate reductase: dapB.
5) 2,3,4,5-Tetrahydrodipicolinate <=> N-Succinyl-2-L-amino-6-oxoheptanedioate. Succinyl-CoA + 2,3,4,5-Tetrahydrodipicolinate + H2O <=> CoA + N-Succinyl-2-L-amino-6-oxoheptanedioate (R04365, EC 2.3.1.117). Catalysed by 2,3,4,5-tetrahydropyridine-2,6-dicarboxylate N-succinyltransferase: MAF_12200.
6) N-Succinyl-2-L-amino-6-oxoheptanedioate <=> N-Succinyl-LL-2,6-diaminoheptanedioate. N-Succinyl-LL-2,6-diaminoheptanedioate + 2-Oxoglutarate <=> N-Succinyl-2-L-amino-6-oxoheptanedioate + L-Glutamate (R04475, EC 2.6.1.17). Catalysed by acetylornithine/N-succinyldiaminopimelate aminotransferase: argD (MAF_16680); N-succinyldiaminopimelate aminotransferase: MAF_08670.
7) N-Succinyl-LL-2,6-diaminoheptanedioate <=> LL-2,6-Diaminoheptanedioate. N-Succinyl-LL-2,6-diaminoheptanedioate + H2O <=> Succinate + LL-2,6-Diaminoheptanedioate (R02734, EC 3.5.1.18). Catalysed by succinyl-diaminopimelate desuccinylase: dapE (MAF_12210).
8) LL-2,6-Diaminoheptanedioate <=> meso-2,6-Diaminoheptanedioate (R02735, EC 5.1.1.7). Catalysed by diaminopimelate epimerase: dapF (MAF_27300).
9) meso-2,6-Diaminoheptanedioate <=> L-Lysine. meso-2,6-Diaminoheptanedioate <=> L-Lysine + CO2 (R00451, EC 4.1.1.20). Catalysed by diaminopimelate decarboxylase: lysA (MAF_13150).

Cobalamin biosynthesis, cobyrinate a,c-diamide => cobalamin (module M00122, complete in this genome)
1) Cob(II)yrinate a,c diamide <=> Adenosyl cobyrinate a,c diamide. 2 ATP + 2 Cob(II)yrinate a,c diamide + [Reduced NADPH---hemoprotein reductase] <=> 2 Triphosphate + 2 Adenosyl cobyrinate a,c diamide + [Oxidized NADPH---hemoprotein reductase] (R12184, EC 2.5.1.17). Catalysed by cob(I)alamin adenosyltransferase: MAF_13360; cob(I)alamin adenosyltransferase: cobO (MAF_28540).
2) Adenosyl cobyrinate a,c diamide <=> Adenosyl cobyrinate hexaamide. Adenosyl cobyrinate a,c diamide + 4 L-Glutamine + 4 ATP + 4 H2O <=> Adenosyl cobyrinate hexaamide + 4 L-Glutamate + 4 Orthophosphate + 4 ADP (R05225, EC 6.3.5.10). Catalysed by adenosylcobyric acid synthase: cobQ1 (MAF_02560).
3) Adenosyl cobyrinate hexaamide <=> Adenosyl cobinamide. ATP + Adenosyl cobyrinate hexaamide + (R)-1-Aminopropan-2-ol <=> ADP + Orthophosphate + Adenosyl cobinamide (R07302, EC 6.3.1.10). Catalysed by adenosylcobinamide-phosphate synthase: cobD (MAF_22470).
4) Adenosyl cobinamide <=> Adenosyl cobinamide phosphate. Adenosyl cobinamide + ATP <=> Adenosyl cobinamide phosphate + ADP (R05221, EC 2.7.1.156). Catalysed by adenosylcobinamide kinase / adenosylcobinamide-phosphate guanylyltransferase: cobU (MAF_02550). Alternatively: Adenosyl cobinamide + GTP <=> Adenosyl cobinamide phosphate + GDP (R06558, EC 2.7.1.156). Catalysed by adenosylcobinamide kinase / adenosylcobinamide-phosphate guanylyltransferase: cobU.
* Alternative to steps 3-4: Adenosyl cobyrinate hexaamide <=> Adenosyl cobinamide phosphate. Adenosyl cobyrinate hexaamide + D-1-Aminopropan-2-ol O-phosphate + ATP <=> Adenosyl cobinamide phosphate + ADP + Orthophosphate (R06529, EC 6.3.1.10). Catalysed by adenosylcobinamide-phosphate synthase: cobD.
5) Adenosyl cobinamide phosphate <=> Adenosine-GDP-cobinamide. Adenosyl cobinamide phosphate + GTP <=> Adenosine-GDP-cobinamide + Diphosphate (R05222, EC 2.7.7.62). Catalysed by adenosylcobinamide kinase / adenosylcobinamide-phosphate guanylyltransferase: cobU.
6) New starting compound: Dimethylbenzimidazole <=> N1-(5-Phospho-alpha-D-ribosyl)-5,6-dimethylbenzimidazole. Nicotinate D-ribonucleotide + Dimethylbenzimidazole <=> Nicotinate + N1-(5-Phospho-alpha-D-ribosyl)-5,6-dimethylbenzimidazole + H+ (R04148, EC 2.4.2.21). Catalysed by nicotinate-nucleotide--dimethylbenzimidazole phosphoribosyltransferase: cobT (MAF_22180).
7) N1-(5-Phospho-alpha-D-ribosyl)-5,6-dimethylbenzimidazole <=> alpha-Ribazole. N1-(5-Phospho-alpha-D-ribosyl)-5,6-dimethylbenzimidazole + H2O <=> alpha-Ribazole + Orthophosphate (R04594, EC 3.1.3.73). Catalysed by ribonuclease H / adenosylcobalamin/alpha-ribazole phosphatase: MAF_22400.
8) Adenosine-GDP-cobinamide + alpha-Ribazole <=> Cobamide coenzyme. Cobamide coenzyme + GMP <=> Adenosine-GDP-cobinamide + alpha-Ribazole (R05223, EC 2.7.8.26). Catalysed by adenosylcobinamide-GDP ribazoletransferase: cobS (MAF_22190).

Gluconeogenesis, oxaloacetate => fructose-6P (module M00003, complete in this genome)
1) Oxaloacetate <=> Phosphoenolpyruvate. GTP + Oxaloacetate <=> GDP + Phosphoenolpyruvate + CO2 (R00431, EC 4.1.1.32). Catalysed by phosphoenolpyruvate carboxykinase (GTP): pckA (MAF_02120). Alternatively: ITP + Oxaloacetate <=> IDP + Phosphoenolpyruvate + CO2 (R00726, EC 4.1.1.32). Catalysed by phosphoenolpyruvate carboxykinase (GTP): pckA.
2) Phosphoenolpyruvate <=> 2-Phospho-D-glycerate. Reaction R00658 (eno), as in step 9 of module M00001.
3) 2-Phospho-D-glycerate <=> 3-Phospho-D-glycerate. Reaction R01518 (gpm1), as in step 8 of module M00001.
4) 3-Phospho-D-glycerate <=> 3-Phospho-D-glyceroyl phosphate. Reaction R01512 (pgk), as in step 7 of module M00001.
5) 3-Phospho-D-glyceroyl phosphate <=> D-Glyceraldehyde 3-phosphate. Reaction R01061 (gap), as in step 6 of module M00001.
6) D-Glyceraldehyde 3-phosphate <=> Glycerone phosphate. Reaction R01015 (tpi), as in step 5 of module M00001.
7) Glycerone phosphate + D-Glyceraldehyde 3-phosphate <=> D-Fructose 1,6-bisphosphate. Reaction R01068 (fba), as in step 4 of module M00001.
8) D-Fructose 1,6-bisphosphate <=> D-Fructose 6-phosphate. D-Fructose 1,6-bisphosphate + H2O <=> D-Fructose 6-phosphate + Orthophosphate (R00762, EC 3.1.3.11). Catalysed by fructose-1,6-bisphosphatase II: MAF_11140.

Methionine biosynthesis, aspartate => homoserine => methionine (module M00017, complete in this genome)
1) L-Aspartate <=> 4-Phospho-L-aspartate. Reaction R00480 (ask), as in step 1 of module M00016.
2) 4-Phospho-L-aspartate <=> L-Aspartate 4-semialdehyde. Reaction R02291 (asd), as in step 2 of module M00016.
3) L-Aspartate 4-semialdehyde <=> L-Homoserine. L-Homoserine + NAD+ <=> L-Aspartate 4-semialdehyde + NADH + H+ (R01773, EC 1.1.1.3). Catalysed by homoserine dehydrogenase: thrA (MAF_13160). Alternatively: L-Homoserine + NADP+ <=> L-Aspartate 4-semialdehyde + NADPH + H+ (R01775, EC 1.1.1.3). Catalysed by homoserine dehydrogenase: thrA.
4) L-Homoserine <=> O-Succinyl-L-homoserine. Succinyl-CoA + L-Homoserine <=> CoA + O-Succinyl-L-homoserine (R01777, EC 2.3.1.46). Catalysed by homoserine O-acetyltransferase/O-succinyltransferase: metA (MAF_33570).
5) O-Succinyl-L-homoserine <=> L-Cystathionine. O-Succinyl-L-homoserine + L-Cysteine <=> L-Cystathionine + Succinate (R03260, EC 2.5.1.48). Catalysed by cystathionine gamma-synthase: metB (MAF_10920).
6) From the product of step 3: L-Homoserine <=> O-Phospho-L-homoserine. ATP + L-Homoserine <=> ADP + O-Phospho-L-homoserine (R01771, EC 2.7.1.39). Catalysed by homoserine kinase: thrB (MAF_13180).
7) O-Phospho-L-homoserine <=> L-Cystathionine. Reaction R13363. No gene is listed for this step.
8) L-Cystathionine <=> L-Homocysteine. L-Cystathionine + H2O <=> L-Homocysteine + Ammonia + Pyruvate (R01286, EC 4.4.1.13). Catalysed by cysteine-S-conjugate beta-lyase: MAF_00750, MAF_23010.
9) L-Homocysteine <=> L-Methionine. 5-Methyltetrahydropteroyltri-L-glutamate + L-Homocysteine <=> Tetrahydropteroyltri-L-glutamate + L-Methionine (R04405, EC 2.1.1.14). Catalysed by 5-methyltetrahydropteroyltriglutamate--homocysteine methyltransferase: metE (MAF_11490).

C5 isoprenoid biosynthesis, non-mevalonate pathway (module M00096, complete in this genome)
1) D-Glyceraldehyde 3-phosphate + Pyruvate <=> 1-Deoxy-D-xylulose 5-phosphate. Pyruvate + D-Glyceraldehyde 3-phosphate <=> 1-Deoxy-D-xylulose 5-phosphate + CO2 (R05636, EC 2.2.1.7). Catalysed by 1-deoxy-D-xylulose-5-phosphate synthase: dxs1 (MAF_26860).
2) 1-Deoxy-D-xylulose 5-phosphate <=> 2-C-Methyl-D-erythritol 4-phosphate. 2-C-Methyl-D-erythritol 4-phosphate + NADP+ <=> 1-Deoxy-D-xylulose 5-phosphate + NADPH + H+ (R05688, EC 1.1.1.267). Catalysed by 1-deoxy-D-xylulose-5-phosphate reductoisomerase: dxr (MAF_28750).
3) 2-C-Methyl-D-erythritol 4-phosphate <=> 4-(Cytidine 5'-diphospho)-2-C-methyl-D-erythritol. 2-C-Methyl-D-erythritol 4-phosphate + CTP <=> 4-(Cytidine 5'-diphospho)-2-C-methyl-D-erythritol + Diphosphate (R05633, EC 2.7.7.60). Catalysed by 2-C-methyl-D-erythritol 4-phosphate cytidylyltransferase: ispD (MAF_35950).
4) 4-(Cytidine 5'-diphospho)-2-C-methyl-D-erythritol <=> 2-Phospho-4-(cytidine 5'-diphospho)-2-C-methyl-D-erythritol. 4-(Cytidine 5'-diphospho)-2-C-methyl-D-erythritol + ATP <=> 2-Phospho-4-(cytidine 5'-diphospho)-2-C-methyl-D-erythritol + ADP (R05634, EC 2.7.1.148). Catalysed by 4-diphosphocytidyl-2-C-methyl-D-erythritol kinase: ispE (MAF_10210).
5) 2-Phospho-4-(cytidine 5'-diphospho)-2-C-methyl-D-erythritol <=> 2-C-Methyl-D-erythritol 2,4-cyclodiphosphate. 2-Phospho-4-(cytidine 5'-diphospho)-2-C-methyl-D-erythritol <=> 2-C-Methyl-D-erythritol 2,4-cyclodiphosphate + CMP (R05637, EC 4.6.1.12). Catalysed by 2-C-methyl-D-erythritol 2,4-cyclodiphosphate synthase: ispF (MAF_35940).
6) 2-C-Methyl-D-erythritol 2,4-cyclodiphosphate <=> 1-Hydroxy-2-methyl-2-butenyl 4-diphosphate. 2-C-Methyl-D-erythritol 2,4-cyclodiphosphate + 2 Reduced ferredoxin <=> 1-Hydroxy-2-methyl-2-butenyl 4-diphosphate + H2O + 2 Oxidized ferredoxin (R08689, EC 1.17.7.1). Catalysed by (E)-4-hydroxy-3-methylbut-2-enyl-diphosphate synthase: gcpE (MAF_28730). Alternatively: 1-Hydroxy-2-methyl-2-butenyl 4-diphosphate + H2O + Oxidized flavodoxin <=> 2-C-Methyl-D-erythritol 2,4-cyclodiphosphate + Reduced flavodoxin (R10859, EC 1.17.7.3). Catalysed by (E)-4-hydroxy-3-methylbut-2-enyl-diphosphate synthase: gcpE.
7) 1-Hydroxy-2-methyl-2-butenyl 4-diphosphate <=> Isopentenyl diphosphate. 1-Hydroxy-2-methyl-2-butenyl 4-diphosphate + 2 Reduced ferredoxin + 2 H+ <=> Isopentenyl diphosphate + 2 Oxidized ferredoxin + H2O (R05884, EC 1.17.7.4). Catalysed by 4-hydroxy-3-methylbut-2-en-1-yl diphosphate reductase: lytB2 (MAF_11250), lytB1 (MAF_33950).
8) Isopentenyl diphosphate <=> Dimethylallyl diphosphate (R01123, EC 5.3.3.2). Catalysed by isopentenyl-diphosphate Delta-isomerase: idi (MAF_17640).

Heme biosynthesis, bacteria, glutamyl-tRNA => coproporphyrin III => heme (module M00926, complete in this genome)
1) L-Glutamyl-tRNA(Glu) <=> (S)-4-Amino-5-oxopentanoate. L-Glutamyl-tRNA(Glu) + NADPH + H+ <=> (S)-4-Amino-5-oxopentanoate + tRNA(Glu) + NADP+ (R04109, EC 1.2.1.70). Catalysed by glutamyl-tRNA reductase: hemA (MAF_05160).
2) (S)-4-Amino-5-oxopentanoate <=> 5-Aminolevulinate. 5-Aminolevulinate <=> (S)-4-Amino-5-oxopentanoate (R02272, EC 5.4.3.8). Catalysed by glutamate-1-semialdehyde 2,1-aminomutase: hemL (MAF_05310).
3) 5-Aminolevulinate <=> Porphobilinogen. 2 5-Aminolevulinate <=> Porphobilinogen + 2 H2O (R00036, EC 4.2.1.24). Catalysed by porphobilinogen synthase: hemB (MAF_05190).
4) Porphobilinogen <=> Hydroxymethylbilane. 4 Porphobilinogen + H2O <=> Hydroxymethylbilane + 4 Ammonia (R00084, EC 2.5.1.61). Catalysed by hydroxymethylbilane synthase: hemC (MAF_05170).
5) Hydroxymethylbilane <=> Uroporphyrinogen III. Hydroxymethylbilane <=> Uroporphyrinogen III + H2O (R03165, EC 4.2.1.75). Catalysed by uroporphyrinogen-III synthase: MAF_02610; uroporphyrinogen III methyltransferase / synthase: hemD (MAF_05180).
6) Uroporphyrinogen III <=> Coproporphyrinogen III. Uroporphyrinogen III <=> Coproporphyrinogen III + 4 CO2 (R03197, EC 4.1.1.37). Catalysed by uroporphyrinogen decarboxylase: hemE (MAF_26820).
7) Coproporphyrinogen III <=> Coproporphyrin III. Coproporphyrinogen III + 3 Oxygen <=> Coproporphyrin III + 3 Hydrogen peroxide (R04178, EC 1.3.3.15). Catalysed by protoporphyrinogen/coproporphyrinogen III oxidase: hemY (MAF_26810).
8) Coproporphyrin III <=> Fe-coproporphyrin III. Fe-coproporphyrin III + 2 H+ <=> Coproporphyrin III + Fe2+ (R11329, EC 4.99.1.9). Catalysed by protoporphyrin/coproporphyrin ferrochelatase: hemZ (MAF_15080).
9) Fe-coproporphyrin III <=> Heme. Fe-coproporphyrin III + 2 Hydrogen peroxide <=> Heme + 2 CO2 + 4 H2O (R11522, EC 1.3.98.5). Catalysed by hydrogen peroxide-dependent heme synthase: MAF_26800.

Deoxyribonucleotide biosynthesis, ADP/GDP/CDP/UDP => dATP/dGTP/dCTP/dUTP (module M00053, complete in this genome)
1) ADP <=> dADP. dADP + Thioredoxin disulfide + H2O <=> Thioredoxin + ADP (R02017, EC 1.17.4.1). Catalysed by ribonucleoside-diphosphate reductase alpha chain: nrdZ (MAF_05770), nrdE (MAF_30580); ribonucleoside-diphosphate reductase beta chain: nrdB (MAF_02330), nrdF1 (MAF_19920), nrdF2 (MAF_30550).
2) dADP <=> dATP. ATP + dADP <=> ADP + dATP (R01137, EC 2.7.4.6). Catalysed by nucleoside-diphosphate kinase: ndkA (MAF_24620).
3) New starting compound: GDP <=> dGDP. dGDP + Thioredoxin disulfide + H2O <=> GDP + Thioredoxin (R02019, EC 1.17.4.1). Catalysed by ribonucleoside-diphosphate reductase alpha chain: nrdZ, nrdE; ribonucleoside-diphosphate reductase beta chain: nrdB, nrdF1, nrdF2.
4) dGDP <=> dGTP. ATP + dGDP <=> ADP + dGTP (R01857, EC 2.7.4.6). Catalysed by nucleoside-diphosphate kinase: ndkA.
5) New starting compound: CDP <=> dCDP. dCDP + Thioredoxin disulfide + H2O <=> Thioredoxin + CDP (R02024, EC 1.17.4.1). Catalysed by ribonucleoside-diphosphate reductase alpha chain: nrdZ, nrdE; ribonucleoside-diphosphate reductase beta chain: nrdB, nrdF1, nrdF2.
6) dCDP <=> dCTP. ATP + dCDP <=> ADP + dCTP (R02326, EC 2.7.4.6). Catalysed by nucleoside-diphosphate kinase: ndkA.
7) New starting compound: UDP <=> dUDP. dUDP + Thioredoxin disulfide + H2O <=> Thioredoxin + UDP (R02018, EC 1.17.4.1). Catalysed by ribonucleoside-diphosphate reductase alpha chain: nrdZ, nrdE; ribonucleoside-diphosphate reductase beta chain: nrdB, nrdF1, nrdF2.
8) dUDP <=> dUTP. ATP + dUDP <=> ADP + dUTP (R02331, EC 2.7.4.6). Catalysed by nucleoside-diphosphate kinase: ndkA.

Siroheme biosynthesis, glutamyl-tRNA => siroheme (module M00846, complete in this genome)
1) L-Glutamyl-tRNA(Glu) <=> (S)-4-Amino-5-oxopentanoate. Reaction R04109 (hemA), as in step 1 of module M00926.
2) (S)-4-Amino-5-oxopentanoate <=> 5-Aminolevulinate. Reaction R02272 (hemL), as in step 2 of module M00926.
3) 5-Aminolevulinate <=> Porphobilinogen. Reaction R00036 (hemB), as in step 3 of module M00926.
4) Porphobilinogen <=> Hydroxymethylbilane. Reaction R00084 (hemC), as in step 4 of module M00926.
5) Hydroxymethylbilane <=> Uroporphyrinogen III. Reaction R03165 (MAF_02610, hemD), as in step 5 of module M00926.
6) Uroporphyrinogen III <=> Precorrin 2. 2 S-Adenosyl-L-methionine + Uroporphyrinogen III <=> 2 S-Adenosyl-L-homocysteine + Precorrin 2 (R03194, EC 2.1.1.107). Catalysed by uroporphyrin-III C-methyltransferase / precorrin-2 dehydrogenase / sirohydrochlorin ferrochelatase: cysG (MAF_28520); uroporphyrinogen III methyltransferase / synthase: hemD.
7) Precorrin 2 <=> Sirohydrochlorin. Precorrin 2 + NAD+ <=> Sirohydrochlorin + NADH + H+ (R03947, EC 1.3.1.76). Catalysed by uroporphyrin-III C-methyltransferase / precorrin-2 dehydrogenase / sirohydrochlorin ferrochelatase: cysG.
